One subsystem of EMBL GEMs Cohnella laeviribosi DSM 21336, a genome-scale metabolic model of Cohnella laeviribosi DSM 21336: 26 reactions and 28 genes.
The model file names no subsystems; reactions are grouped by the subsystem or pathway that their identifiers have in BiGG, VMH, KEGG or MetaCyc, so a group may be only a fragment of its pathway.

1. Adenosylmethionine decarboxylase, EC 4.1.1.50
   S-Adenosyl-L-methionine + H+ => S-Adenosylmethioninamine + CO2  (cytosol)
   Genes: WP_019004362.1 or WP_019006270.1

2. Spermidine synthase, EC 2.5.1.16
   S-Adenosylmethioninamine + Putrescine => 5-Methylthioadenosine + H+ + Spermidine  (cytosol)
   Genes: WP_019006029.1

3. Methylthioadenosine nucleosidase, EC 3.2.2.9
   5-Methylthioadenosine + H2O => 5-Methylthio-D-ribose + Adenine  (cytosol)
   Genes: WP_019007086.1

4. 5-methylthioribose kinase, EC 2.7.1.100
   5-Methylthio-D-ribose + ATP => ADP + H+ + 5-Methylthio-5-deoxy-D-ribose 1-phosphate  (cytosol)
   Genes: WP_019006344.1

5. 5-methylthioribose-1-phosphate isomerase, EC 5.3.1.23
   5-Methylthio-5-deoxy-D-ribose 1-phosphate <=> 5-Methylthio-5-deoxy-D-ribulose 1-phosphate  (cytosol)
   Genes: WP_019006345.1

6. 5-Methylthio-5-deoxy-D-ribulose 1-phosphate dehydratase, EC 4.2.1.109
   5-Methylthio-5-deoxy-D-ribulose 1-phosphate => H2O + 2,3-diketo-5-methylthio-1-phosphopentane  (cytosol)
   Genes: WP_019003814.1

7. Carbamoyl-phosphate synthase (glutamine-hydrolysing), EC 6.3.5.5
   2 ATP + L-Glutamine + H2O + Bicarbonate => 2 ADP + Carbamoyl phosphate + L-Glutamate + 2 H+ + Phosphate  (cytosol)
   Genes: WP_019005156.1 and WP_019005157.1

8. Ornithine carbamoyltransferase, EC 2.1.3.3
   Carbamoyl phosphate + Ornithine <=> L-Citrulline + H+ + Phosphate  (cytosol)
   Genes: WP_019005295.1

9. Argininosuccinate synthase, EC 6.3.4.5
   L-Aspartate + ATP + L-Citrulline => AMP + N(omega)-(L-Arginino)succinate + H+ + Diphosphate  (cytosol)
   Genes: WP_026298172.1

10. Argininosuccinate lyase, EC 4.3.2.1
   N(omega)-(L-Arginino)succinate <=> L-Arginine + Fumarate  (cytosol)
   Genes: WP_019005292.1 or WP_019006372.1

11. Arginine decarboxylase, EC 4.1.1.19
   L-Arginine + H+ => Agmatine + CO2  (cytosol)
   Genes: WP_019005130.1

12. Agmatinase, EC 3.5.3.11
   Agmatine + H2O => Putrescine + Urea  (cytosol)
   Genes: WP_019006030.1

13. Putrescine Transaminase, EC 2.6.1.82
   2-Oxoglutarate + Putrescine => 4-Aminobutanal + L-Glutamate  (cytosol)

14. N-acetylglutamate synthase, EC 2.3.1.1
   Acetyl-CoA + L-Glutamate => N-Acetyl-L-glutamate + Coenzyme A + H+  (cytosol)
   Genes: WP_019005298.1 or WP_026298398.1

15. Acetylglutamate kinase, EC 2.7.2.8
   N-Acetyl-L-glutamate + ATP => N-Acetyl-L-glutamyl 5-phosphate + ADP  (cytosol)
   Genes: WP_019005297.1

16. N-acetyl-g-glutamyl-phosphate reductase, EC 1.2.1.38
   N-Acetyl-L-glutamate 5-semialdehyde + Nicotinamide adenine dinucleotide phosphate + Phosphate <=> N-Acetyl-L-glutamyl 5-phosphate + H+ + Nicotinamide adenine dinucleotide phosphate - reduced  (cytosol)
   Genes: WP_019005299.1

17. Acetylornithine transaminase, EC 2.6.1.11
   N2-Acetyl-L-ornithine + 2-Oxoglutarate <=> N-Acetyl-L-glutamate 5-semialdehyde + L-Glutamate  (cytosol)
   Genes: WP_019005296.1

18. Glutamate 5-kinase, EC 2.7.2.11
   ATP + L-Glutamate => ADP + L-Glutamate 5-phosphate  (cytosol)
   Genes: WP_019003819.1

19. Glutamate-5-semialdehyde dehydrogenase, EC 1.2.1.41
   L-Glutamate 5-phosphate + H+ + Nicotinamide adenine dinucleotide phosphate - reduced => L-Glutamate 5-semialdehyde + Nicotinamide adenine dinucleotide phosphate + Phosphate  (cytosol)
   Genes: WP_026298022.1

20. L-glutamate 5-semialdehyde dehydratase (spontaneous)
   L-Glutamate 5-semialdehyde => 1-Pyrroline-5-carboxylate + H+ + H2O  (cytosol)
   Genes: none (spontaneous)

21. Pyrroline-5-carboxylate reductase, EC 1.5.1.2
   1-Pyrroline-5-carboxylate + 2 H+ + Nicotinamide adenine dinucleotide phosphate - reduced => Nicotinamide adenine dinucleotide phosphate + L-Proline  (cytosol)
   Genes: WP_019003817.1 or WP_019006981.1

22. Pyrroline-5-carboxylate reductase(nadh), EC 1.5.99.8
   1-Pyrroline-5-carboxylate + 2 H+ + Nicotinamide adenine dinucleotide - reduced => Nicotinamide adenine dinucleotide + L-Proline  (cytosol)
   Genes: WP_019006981.1

23. 2-keto-4-methylthiobutyrate transamination, EC 2.6.1.5, 2.6.1.57
   L-Glutamate + 2-keto-4-methylthiobutyrate => 2-Oxoglutarate + L-Methionine  (cytosol)
   Genes: WP_019006361.1

24. Ornithine cyclodeaminase, EC 4.3.1.12
   Ornithine => Ammonium + L-Proline  (cytosol)
   Genes: WP_019005998.1

25. Succinate-semialdehyde dehydrogenase (NAD), EC 1.2.1.24
   H2O + Nicotinamide adenine dinucleotide + Succinic semialdehyde => 2 H+ + Nicotinamide adenine dinucleotide - reduced + Succinate  (cytosol)
   Genes: WP_019004022.1 or WP_019005815.1

26. Succinate-semialdehyde dehydrogenase (NADP), EC 1.2.1.79
   H2O + Nicotinamide adenine dinucleotide phosphate + Succinic semialdehyde => 2 H+ + Nicotinamide adenine dinucleotide phosphate - reduced + Succinate  (cytosol)
   Genes: WP_019004022.1

Genes: WP_019005297.1, WP_019005298.1, WP_026298398.1, WP_019005296.1, WP_019004362.1, WP_019006270.1, WP_019006030.1, WP_019005299.1, WP_019005130.1, WP_019005292.1, WP_019006372.1, WP_026298172.1, WP_019005156.1, WP_019005157.1, WP_026298022.1, WP_019003819.1, WP_019003814.1, WP_019007086.1, WP_019006345.1, WP_019006344.1, WP_019005295.1, WP_019005998.1, WP_019003817.1, WP_019006981.1, WP_019006029.1, WP_019004022.1, WP_019005815.1, WP_019006361.1

Subsystem: Arginine and proline metabolism